mit1002_rast_omegga.mdl (wosnat/alteromonas_curation_feb2025): Valine, leucine and isoleucine degradation
Organism: an organism or community that the file does not name
20 reactions and 11 genes.
The model file names no subsystems; reactions are grouped by the subsystem or pathway that their identifiers have in BiGG, VMH, KEGG or MetaCyc, so a group may be only a fragment of its pathway.

1. (2S,3S)-3-hydroxy-2-methylbutanoyl-CoA:NAD+ oxidoreductase (rxn02933_c0), EC 1.1.1.178, 1.1.1.35
   NAD + 2-methyl-3-hydroxy-butyryl-CoA ⇌ NADH + H+ + 2-Methylacetoacetyl-CoA  (cytosol)
   Genes: 1681_gene and 1248_gene

2. acetyl-CoA:propanoyl-CoA 2-C-acetyltransferase (rxn00676_c0), EC 2.3.1.9, 2.3.1.16
   Acetyl-CoA + Propionyl-CoA ⇌ CoA + 2-Methylacetoacetyl-CoA  (cytosol)
   Genes: 1247_gene and 1682_gene

3. 2-methylpropanoyl-CoA:enzyme N6-(dihydrolipoyl)lysine S-(2-methylpropanoyl)transferase (rxn01925_c0), EC 2.3.1.168
   Dihydrolipoamide + Isobutyryl-CoA ⇌ CoA + S-(2-Methylpropionyl)-dihydrolipoamide  (cytosol)
   Genes: 1935_gene

4. rxn07431 (rxn07431_c0), EC 1.2.4.4
   Lipoamide + 2-Methyl-1-hydroxypropyl-TPP ⇌ TPP + S-(2-Methylpropionyl)-dihydrolipoamide  (cytosol)
   Genes: 1934_gene and 1933_gene

5. rxn07434 (rxn07434_c0), EC 1.2.4.4
   TPP + H+ + 3MOP → CO2 + 2-Methyl-1-hydroxybutyl-TPP  (cytosol)
   Genes: 1934_gene and 1933_gene

6. rxn07435 (rxn07435_c0), EC 1.2.4.4
   Lipoamide + 2-Methyl-1-hydroxybutyl-TPP ⇌ TPP + S-(2-Methylbutanoyl)-dihydrolipoamide-E  (cytosol)
   Genes: 1934_gene and 1933_gene

7. rxn07433 (rxn07433_c0), EC 1.2.4.4
   Lipoamide + 3-Methyl-1-hydroxybutyl-TPP ⇌ TPP + S-(3-Methylbutanoyl)-dihydrolipoamide-E  (cytosol)
   Genes: 1934_gene and 1933_gene

8. rxn07430 (rxn07430_c0), EC 1.2.4.4
   TPP + H+ + 3-Methyl-2-oxobutanoate → CO2 + 2-Methyl-1-hydroxypropyl-TPP  (cytosol)
   Genes: 1934_gene and 1933_gene

9. rxn07432 (rxn07432_c0), EC 1.2.4.4
   TPP + H+ + 4MOP → CO2 + 3-Methyl-1-hydroxybutyl-TPP  (cytosol)
   Genes: 1934_gene and 1933_gene

10. 3-methylbutanoyl-CoA:enzyme N6-(dihydrolipoyl)lysine S-(3-methylbutanoyl)transferase (rxn06586_c0), EC 2.3.1.168
   Dihydrolipoamide + Isovaleryl-CoA ⇌ CoA + S-(3-Methylbutanoyl)-dihydrolipoamide-E  (cytosol)
   Genes: 1935_gene

11. (S)-2-methylbutanoyl-CoA:enzyme N6-(dihydrolipoyl)lysine S-(2-methylbutanoyl)transferase (rxn06335_c0), EC 2.3.1.168
   Dihydrolipoamide + 2-Methylbutyryl-CoA ⇌ CoA + S-(2-Methylbutanoyl)-dihydrolipoamide-E  (cytosol)
   Genes: 1935_gene

12. L-Isoleucine:2-oxoglutarate aminotransferase (rxn01575_c0), EC 2.6.1.42
   2-Oxoglutarate + L-Isoleucine ⇌ L-Glutamate + 3MOP  (cytosol)
   Genes: 359_gene

13. L-Valine:2-oxoglutarate aminotransferase (rxn00903_c0), EC 2.6.1.42, 2.6.1.6
   2-Oxoglutarate + L-Valine ⇌ L-Glutamate + 3-Methyl-2-oxobutanoate  (cytosol)
   Genes: 359_gene

14. L-Leucine:2-oxoglutarate aminotransferase (rxn00806_c0), EC 2.6.1.42, 2.6.1.6, 2.6.1.67
   2-Oxoglutarate + L-Leucine ⇌ L-Glutamate + 4MOP  (cytosol)
   Genes: 359_gene

15. L-leucine:NAD+ oxidoreductase(deaminating) (rxn00804_c0), EC 1.4.1.9
   H2O + NAD + L-Leucine ⇌ NADH + NH3 + H+ + 4MOP  (cytosol)
   Genes: 1120_gene

16. L-Valine:NAD+ oxidoreductase(deaminating) (rxn01045_c0), EC 1.4.1.9, 1.4.1.-, 1.4.1.23
   H2O + NAD + L-Valine ⇌ NADH + NH3 + H+ + 3-Methyl-2-oxobutanoate  (cytosol)
   Genes: 1120_gene

17. (S)-3-Hydroxyisobutyryl-CoA hydro-lyase (rxn02949_c0), EC 4.2.1.17
   H2O + Methacrylyl-CoA ⇌ (S)-3-Hydroxyisobutyryl-CoA  (cytosol)
   Genes: 1681_gene and 1248_gene

18. (S)-3-Hydroxyisobutyryl-CoA hydrolase (rxn03433_c0), EC 3.1.2.4
   H2O + (S)-3-Hydroxyisobutyryl-CoA → CoA + H+ + 3-Hydroxyisobutyrate  (cytosol)
   Genes: 1900_gene

19. (2S,3S)-3-Hydroxy-2-methylbutanoyl-CoA hydro-liase (rxn02934_c0), EC 4.2.1.17
   2-methyl-3-hydroxy-butyryl-CoA ⇌ H2O + Tiglyl-CoA  (cytosol)
   Genes: 1681_gene and 1248_gene

20. Branched-chain acyl-CoA dehydrogenase (rxn02270_c0), EC 1.3.99.12
   FADH2 + Tiglyl-CoA → FAD + H+ + 2-Methylbutyryl-CoA  (cytosol)
   Genes: 1899_gene

Genes: 1934_gene, 1933_gene, 1900_gene, 1899_gene, 1681_gene, 1248_gene, 1935_gene, 359_gene, 1120_gene, 1247_gene, 1682_gene